One subsystem of Path2Models BMID000000142592, a genome-scale metabolic model of Leuconostoc carnosum (strain JB16): 33 reactions and 27 genes.
The model assigns no subsystems; reactions are grouped by the KEGG pathway of their KEGG reaction, so a group may be only a fragment of its pathway. Arrows are two-way because the pipeline did not curate directions.

1. ethanol:NAD+ oxidoreductase, EC 1.1.1.1, 1.1.1.6, 1.1.1.71, 1.1.1.78
   H(+) + NADH(2-) + acetaldehyde <-> ethanol + NAD(+)  (intracellular)
   Genes: C270_00220 or C270_07225
   KEGG R00754

2. Ethanol:NADP+ oxidoreductase, EC 1.1.1.1, 1.1.1.184, 1.1.1.191, 1.1.1.2, 1.1.1.21, 1.1.1.215, 1.1.1.263, 1.1.1.265, 1.1.1.283, 1.1.1.71, 1.1.1.72, 1.1.1.79, 1.1.1.91
   H(+) + NADPH + acetaldehyde <-> ethanol + NADP(+)  (intracellular)
   Genes: C270_00220 or C270_07225
   KEGG R00746

3. ethanol:cytochrome c oxidoreductase, EC 1.1.2.8
   2 H(+) + 2 ferrocytochrome c + acetaldehyde <-> 2 ferricytochrome c + ethanol  (intracellular)
   Genes: C270_00220 or C270_07225
   KEGG R05198

4. ethanol:cytochrome c oxidoreductase, EC 1.1.2.7
   2 H(+) + 2 a reduced cytochrome cL + acetaldehyde <-> ethanol + 2 Cytochrome cL  (intracellular)
   Genes: C270_00220 or C270_07225
   KEGG R09127

5. D-glyceraldehyde-3-phosphate:NADP+ oxidoreductase (phosphorylating), EC 1.2.1.13, 1.2.1.59
   H(+) + 3-phosphonato-D-glyceroyl phosphate(4-) + NADPH <-> NADP(+) + D-glyceraldehyde 3-phosphate + phosphate  (intracellular)
   Genes: C270_06505
   KEGG R01063

6. D-glyceraldehyde-3-phosphate:NAD+ oxidoreductase (phosphorylating), EC 1.2.1.12, 1.2.1.13, 1.2.1.59
   H(+) + NADH(2-) + 3-phosphonato-D-glyceroyl phosphate(4-) <-> D-glyceraldehyde 3-phosphate + NAD(+) + phosphate  (intracellular)
   Genes: C270_06505
   KEGG R01061

7. D-glyceraldehyde-3-phosphate aldose-ketose-isomerase, EC 5.3.1.1
   glycerone phosphate <-> D-glyceraldehyde 3-phosphate  (intracellular)
   Genes: C270_01010
   KEGG R01015

8. (S)-Lactate:NAD+ oxidoreductase, EC 1.1.1.27
   H(+) + NADH(2-) + pyruvate <-> (S)-lactate + NAD(+)  (intracellular)
   Genes: C270_07250
   KEGG R00703

9. enzyme N6-(dihydrolipoyl)lysine:NAD+ oxidoreductase, EC 1.8.1.4
   H(+) + NADH(2-) + Enzyme N6-(lipoyl)lysine <-> dihydrolipoylprotein + NAD(+)  (intracellular)
   Genes: C270_05890 or C270_05895 or C270_05900 or C270_05905
   KEGG R07618

10. acetyl-CoA:enzyme N6-(dihydrolipoyl)lysine S-acetyltransferase, EC 2.3.1.12
   dihydrolipoylprotein + acetyl-CoA(4-) <-> CoA + [Dihydrolipoyllysine-residue acetyltransferase] S-acetyldihydrolipoyllysine  (intracellular)
   Genes: C270_05895 or C270_05890 or C270_05900 or C270_05905
   KEGG R02569

11. R03270, EC 1.2.4.1
   H(+) + [Dihydrolipoyllysine-residue acetyltransferase] S-acetyldihydrolipoyllysine + Thiamine diphosphate <-> 2-Hydroxyethyl-ThPP + Enzyme N6-(lipoyl)lysine  (intracellular)
   Genes: C270_05900 or C270_05905 or C270_05890 or C270_05895
   KEGG R03270

12. pyruvate:thiamin diphosphate acetaldehydetransferase (decarboxylating), EC 1.2.4.1, 2.2.1.6, 4.1.1.1
   H(+) + H(+) + pyruvate + Thiamine diphosphate <-> CO(2) + 2-Hydroxyethyl-ThPP  (intracellular)
   Genes: C270_05900 or C270_05905 or C270_01990 or C270_07125 or C270_07130 or C270_05890 or C270_05895
   KEGG R00014

13. pyruvate:ferredoxin 2-oxidoreductase (CoA-acetylating), EC 1.2.7.-, 1.2.7.1
   H(+) + CO(2) + reduced ferredoxin + acetyl-CoA(4-) <-> CoA + oxidized ferredoxin + pyruvate  (intracellular)
   Genes: C270_05890 or C270_05895 or C270_05900 or C270_05905
   KEGG R01196

14. ATP:pyruvate 2-O-phosphotransferase, EC 2.7.1.40
   pyruvate + ATP <-> H(+) + ADP + phosphoenolpyruvate  (intracellular)
   Genes: C270_04520 or C270_02155
   KEGG R00200

15. 2-phospho-D-glycerate hydro-lyase (phosphoenolpyruvate-forming), EC 4.2.1.11
   H2O + phosphoenolpyruvate <-> 2-phospho-D-glycerate  (intracellular)
   Genes: C270_01040
   KEGG R00658

16. 2-Phospho-D-glycerate 2,3-phosphomutase, EC 5.4.2.1, 5.4.2.4
   3-phospho-D-glycerate <-> 2-phospho-D-glycerate  (intracellular)
   Genes: C270_00960 or C270_00995 or C270_04370 or C270_04830 or C270_05605 or C270_07375
   KEGG R01518

17. ATP:oxaloacetate carboxy-lyase (transphosphorylating;phosphoenolpyruvate-forming), EC 4.1.1.49
   CO(2) + ADP + phosphoenolpyruvate <-> ATP + oxaloacetate  (intracellular)
   Genes: C270_01830
   KEGG R00341

18. GTP:oxaloacetate carboxy-lyase (adding GTP;phosphoenolpyruvate-forming), EC 4.1.1.32
   H(+) + oxaloacetate + GTP <-> CO(2) + GDP(2-) + phosphoenolpyruvate  (intracellular)
   Genes: C270_01830
   KEGG R00431

19. ITP:oxaloacetate carboxy-lyase (adding ITP; phosphoenolpyruvate-forming), EC 4.1.1.32, 4.1.1.49
   H(+) + CO(2) + phosphoenolpyruvate + IDP <-> ITP(3-) + oxaloacetate  (intracellular)
   Genes: C270_01830
   KEGG R00726

20. alpha-D-Glucose 6-phosphate ketol-isomerase, EC 5.3.1.9
   beta-D-fructofuranose 6-phosphate(2-) <-> alpha-D-glucose 6-phosphate(2-)  (intracellular)
   Genes: C270_06725
   KEGG R02740

21. alpha-D-Glucose 1-phosphate 1,6-phosphomutase, EC 5.4.2.10, 5.4.2.2, 5.4.2.5, 5.4.2.6, 5.4.2.8
   alpha-D-glucose 6-phosphate(2-) <-> alpha-D-glucose 1-phosphate(2-)  (intracellular)
   Genes: C270_02470
   KEGG R00959

22. alpha-D-Glucose 6-phosphate ketol-isomerase, EC 5.1.3.15, 5.3.1.9
   alpha-D-glucose 6-phosphate(2-) <-> beta-D-glucose 6-phosphate(2-)  (intracellular)
   Genes: C270_06725
   KEGG R02739

23. D-glucose-6-phosphate aldose-ketose-isomerase, EC 5.3.1.9
   beta-D-fructofuranose 6-phosphate(2-) <-> beta-D-glucose 6-phosphate(2-)  (intracellular)
   Genes: C270_06725
   KEGG R00771, R03321

24. ATP:beta-D-glucose 6-phosphotransferase, EC 2.7.1.1, 2.7.1.2
   H(+) + beta-D-glucose 6-phosphate(2-) + ADP <-> beta-D-glucose + ATP  (intracellular)
   Genes: C270_02930
   KEGG R01600

25. Polyphosphate:D-glucose 6-phosphotransferase, EC 2.7.1.63
   beta-D-glucose + an oligophosphate <-> an oligophosphate + beta-D-glucose 6-phosphate(2-)  (intracellular)
   Genes: C270_02930
   KEGG R02187

26. Polyphosphate:D-glucose 6-phosphotransferase, EC 2.7.1.63
   an oligophosphate + alpha-D-glucose <-> an oligophosphate + alpha-D-glucose 6-phosphate(2-)  (intracellular)
   Genes: C270_02930
   KEGG R02189

27. ATP:alpha-D-glucose 6-phosphotransferase, EC 2.7.1.1, 2.7.1.2
   H(+) + alpha-D-glucose 6-phosphate(2-) + ADP <-> ATP + alpha-D-glucose  (intracellular)
   Genes: C270_02930
   KEGG R01786

28. alpha-D-Glucose 6-phosphate phosphohydrolase, EC 3.1.3.9
   H2O + alpha-D-glucose 6-phosphate(2-) <-> phosphate + alpha-D-glucose  (intracellular)
   Genes: C270_02930
   KEGG R01788

29. ADP:D-glucose 6-phosphotransferase, EC 2.7.1.147
   H(+) + AMP + alpha-D-glucose 6-phosphate(2-) <-> ADP + alpha-D-glucose  (intracellular)
   Genes: C270_02930
   KEGG R09085

30. Arbutin 6-phosphate glucohydrolase, EC 3.2.1.86
   H2O + arbutin 6-phosphate <-> hydroquinone + beta-D-glucose 6-phosphate(2-)  (intracellular)
   Genes: C270_02220
   KEGG R05133

31. Salicin 6-phosphate glucohydrolase, EC 3.2.1.86
   H2O + salicin-6-phosphate <-> salicyl alcohol + beta-D-glucose 6-phosphate(2-)  (intracellular)
   Genes: C270_02220
   KEGG R05134

32. ADP:D-glucose 6-phosphotransferase, EC 2.7.1.147
   H(+) + AMP + beta-D-glucose 6-phosphate(2-) <-> beta-D-glucose + ADP  (intracellular)
   Genes: C270_02930
   KEGG R09086

33. ATP:3-phospho-D-glycerate 1-phosphotransferase, EC 2.7.2.3
   3-phosphonato-D-glyceroyl phosphate(4-) + ADP <-> 3-phospho-D-glycerate + ATP  (intracellular)
   Genes: C270_00685
   KEGG R01512

Subsystem: Glycolysis / Gluconeogenesis